Pathway: Metabolic pathways - Cystobacter fuscus (part 7 of 9)
KEGG pathway cfus01100
Organism: Cystobacter fuscus (Prokaryotes > Bacteria > Myxococcota > Cystobacter)
Genes are placed on KEGG's reference pathway by orthology. The organism may not use every step.

Further reactions:
- (S)-4-Hydroxymandelate <=> 4-Hydroxyphenylglyoxylate. (S)-4-Hydroxymandelate + Oxygen <=> 4-Hydroxyphenylglyoxylate + Hydrogen peroxide (R06633, EC 1.1.3.46). Catalysed by 4-hydroxymandelate oxidase: CYFUS_002912, CYFUS_008761.
- 4-Hydroxyphenylglyoxylate <=> L-4-Hydroxyphenylglycine. 4-Hydroxyphenylglyoxylate + L-Tyrosine <=> L-4-Hydroxyphenylglycine + 3-(4-Hydroxyphenyl)pyruvate (R06626, EC 2.6.1.103). Catalysed by (S)-3,5-dihydroxyphenylglycine transaminase: CYFUS_001036, CYFUS_002910.
- Mandelonitrile <=> Prunasin. Prunasin + H2O <=> Mandelonitrile + D-Glucose (R02558, EC 3.2.1.21). Catalysed by beta-glucosidase: CYFUS_000250, CYFUS_002006, CYFUS_002363, CYFUS_002384, CYFUS_002761, CYFUS_004656; beta-glucosidase: CYFUS_005042, CYFUS_007543, CYFUS_008615, CYFUS_009534.
- Prunasin <=> Amygdalin. Prunasin + D-Glucose <=> Amygdalin + H2O (R02985, EC 3.2.1.21). Catalysed by beta-glucosidase: CYFUS_000250, CYFUS_002006, CYFUS_002363, CYFUS_002384, CYFUS_002761, CYFUS_004656; beta-glucosidase: CYFUS_005042, CYFUS_007543, CYFUS_008615, CYFUS_009534.
- Quercetin <=> Isoquercitrin. Isoquercitrin + H2O <=> Quercetin + beta-D-Glucose (R13065, EC 3.2.1.21). Catalysed by beta-glucosidase: CYFUS_000250, CYFUS_002006, CYFUS_002363, CYFUS_002384, CYFUS_002761, CYFUS_004656; beta-glucosidase: CYFUS_005042, CYFUS_007543, CYFUS_008615, CYFUS_009534.
- Ferulate <=> Feruloyl-CoA. Ferulate + CoA + ATP <=> Feruloyl-CoA + Products of ATP breakdown (R05744, EC 6.2.1.34). Catalysed by trans-feruloyl-CoA synthase: CYFUS_000310.
- Itaconate <=> Itaconyl-CoA. ATP + Itaconate + CoA <=> ADP + Orthophosphate + Itaconyl-CoA (R02404, EC 6.2.1.5). Catalysed by succinyl-CoA synthetase alpha subunit: CYFUS_004561; succinyl-CoA synthetase beta subunit: CYFUS_004560.
- D-Fructose 6-phosphate <=> D-Fructose 1,6-bisphosphate. Diphosphate + D-Fructose 6-phosphate <=> Orthophosphate + D-Fructose 1,6-bisphosphate (R00764, EC 2.7.1.90). Catalysed by ATP-dependent phosphofructokinase / diphosphate-dependent phosphofructokinase: CYFUS_001759, CYFUS_008786.
- D-Ribulose 5-phosphate <=> D-Ribulose. ATP + D-Ribulose <=> ADP + D-Ribulose 5-phosphate (R01526, EC 2.7.1.16). Catalysed by L-ribulokinase: CYFUS_004877.
- GTP <=> GMP. GTP + H2O <=> GMP + Diphosphate (R00426, EC 3.6.1.9). Catalysed by nucleoside triphosphate diphosphatase: CYFUS_003513.
- GTP <=> Guanosine 3'-diphosphate 5'-triphosphate. ATP + GTP <=> AMP + Guanosine 3'-diphosphate 5'-triphosphate (R00429, EC 2.7.6.5). Catalysed by GTP diphosphokinase / guanosine-3',5'-bis(diphosphate) 3'-diphosphatase: CYFUS_003619.
- Guanosine 3'-diphosphate 5'-triphosphate <=> Guanosine 3',5'-bis(diphosphate). Guanosine 3'-diphosphate 5'-triphosphate + H2O <=> Guanosine 3',5'-bis(diphosphate) + Orthophosphate (R03409, EC 3.6.1.11, 3.6.1.40). Catalysed by exopolyphosphatase / guanosine-5'-triphosphate,3'-diphosphate pyrophosphatase: CYFUS_004332, CYFUS_008016, CYFUS_008727.
- Guanosine 3',5'-bis(diphosphate) <=> GDP. Guanosine 3',5'-bis(diphosphate) + H2O <=> GDP + Diphosphate (R00336, EC 3.1.7.2). Catalysed by GTP diphosphokinase / guanosine-3',5'-bis(diphosphate) 3'-diphosphatase: CYFUS_003619.
- GDP <=> GTP. GTP + Pyruvate <=> GDP + Phosphoenolpyruvate (R00430, EC 2.7.1.40). Catalysed by pyruvate kinase: CYFUS_004536, CYFUS_008610.
- GTP <=> 3',5'-Cyclic GMP. GTP <=> 3',5'-Cyclic GMP + Diphosphate (R00434, EC 4.6.1.1). Catalysed by adenylate cyclase: CYFUS_001166, CYFUS_002480, CYFUS_002733, CYFUS_003251, CYFUS_003258, CYFUS_003767, CYFUS_005376, CYFUS_005730, CYFUS_005981, CYFUS_009123, CYFUS_009716.
- Guanine <=> GMP. GMP + Diphosphate <=> Guanine + 5-Phospho-alpha-D-ribose 1-diphosphate (R01229, EC 2.4.2.8). Catalysed by hypoxanthine phosphoribosyltransferase: CYFUS_006888.
- Xanthine <=> Xanthosine 5'-phosphate. Xanthosine 5'-phosphate + Diphosphate <=> Xanthine + 5-Phospho-alpha-D-ribose 1-diphosphate (R02142, EC 2.4.2.8). Catalysed by hypoxanthine phosphoribosyltransferase: CYFUS_006888.
- Xanthosine 5'-phosphate <=> Xanthosine. Xanthosine 5'-phosphate + H2O <=> Xanthosine + Orthophosphate (R02719, EC 3.1.3.5). Catalysed by 5'-nucleotidase: CYFUS_007112, CYFUS_008843, CYFUS_009233; 5'/3'-nucleotidase: CYFUS_004396; 5'-nucleotidase / UDP-sugar diphosphatase: CYFUS_003773, CYFUS_005349, CYFUS_005671, CYFUS_007142, CYFUS_009672.
- Xanthosine <=> Xanthine. Xanthosine + Orthophosphate <=> Xanthine + alpha-D-Ribose 1-phosphate (R02297, EC 2.4.2.1). Catalysed by purine-nucleoside phosphorylase: CYFUS_008212.
- dGTP <=> dGMP. dGTP + H2O <=> dGMP + Diphosphate (R01855, EC 3.6.1.-). Catalysed by XTP/dITP diphosphohydrolase: CYFUS_007306.
- dGTP <=> Deoxyguanosine. dGTP + H2O <=> Deoxyguanosine + Triphosphate (R01856, EC 3.1.5.1). Catalysed by dGTPase: CYFUS_002472.
- Deoxyguanosine <=> dGMP. dGMP + H2O <=> Deoxyguanosine + Orthophosphate (R01968, EC 3.1.3.5). Catalysed by 5'-nucleotidase: CYFUS_007112, CYFUS_008843, CYFUS_009233; 5'/3'-nucleotidase: CYFUS_004396; 5'-nucleotidase / UDP-sugar diphosphatase: CYFUS_003773, CYFUS_005349, CYFUS_005671, CYFUS_007142, CYFUS_009672.
- Deoxyguanosine <=> Guanine. Deoxyguanosine + Orthophosphate <=> Guanine + 2-Deoxy-D-ribose 1-phosphate (R01969, EC 2.4.2.1). Catalysed by purine-nucleoside phosphorylase: CYFUS_008212.
- Dihydrofolate <=> Folate. Dihydrofolate + NAD+ <=> Folate + NADH + H+ (R02235, EC 1.5.1.3). Catalysed by dihydrofolate reductase: CYFUS_008291.
- Folate <=> Tetrahydrofolate. Tetrahydrofolate + 2 NAD+ <=> Folate + 2 NADH + 2 H+ (R00937, EC 1.5.1.3). Catalysed by dihydrofolate reductase: CYFUS_008291.
- Tetrahydrofolate <=> 10-Formyltetrahydrofolate. 10-Formyltetrahydrofolate + H2O <=> Formate + Tetrahydrofolate (R00944, EC 3.5.1.10). Catalysed by formyltetrahydrofolate deformylase: CYFUS_002021.
- Folinic acid <=> 5,10-Methenyltetrahydrofolate. ATP + Folinic acid + H+ <=> ADP + Orthophosphate + 5,10-Methenyltetrahydrofolate (R02301, EC 6.3.3.2). Catalysed by 5-formyltetrahydrofolate cyclo-ligase: CYFUS_006473.
- Tetrahydrofolate <=> 10-Formyltetrahydrofolate. L-Methionyl-tRNA + 10-Formyltetrahydrofolate <=> Tetrahydrofolate + N-Formylmethionyl-tRNA (R03940, EC 2.1.2.9). Catalysed by methionyl-tRNA formyltransferase: CYFUS_002063.
- Tetrahydrofolate <=> 5,10-Methenyltetrahydrofolate. 5'-Phosphoribosylglycinamide + 5,10-Methenyltetrahydrofolate + H2O <=> 5'-Phosphoribosyl-N-formylglycinamide + Tetrahydrofolate (R04326, EC 2.1.2.2). Catalysed by phosphoribosylglycinamide formyltransferase 1: CYFUS_003229.
- Folate <=> Tetrahydrofolate. Tetrahydrofolate + 2 NADP+ <=> Folate + 2 NADPH + 2 H+ (R00940, EC 1.5.1.3). Catalysed by dihydrofolate reductase: CYFUS_008291.
- Dihydrofolate <=> Folate. Dihydrofolate + NADP+ <=> Folate + NADPH + H+ (R02236, EC 1.5.1.3). Catalysed by dihydrofolate reductase: CYFUS_008291.
- L-Methionine <=> Methanethiol. O-Acetyl-L-homoserine + Methanethiol <=> L-Methionine + Acetate (R00651, EC 2.5.1.49). Catalysed by O-acetylhomoserine (thiol)-lyase: CYFUS_008214.
- Thiosulfate <=> Sulfite. Thiosulfate + Cyanide ion <=> Sulfite + Thiocyanate (R01931, EC 2.8.1.1). Catalysed by thiosulfate sulfurtransferase: CYFUS_000303.
- Sulfate <=> Adenylyl sulfate. ADP + Sulfate <=> Orthophosphate + Adenylyl sulfate (R00530, EC 2.7.7.5). Catalysed by sulfate adenylyltransferase (ADP) / ATP adenylyltransferase: CYFUS_007269.
- Adenylyl sulfate <=> P1,P4-Bis(5'-adenosyl)tetraphosphate. Adenylyl sulfate + ATP <=> Sulfate + P1,P4-Bis(5'-adenosyl)tetraphosphate (R01618, EC 2.7.7.53). Catalysed by sulfate adenylyltransferase (ADP) / ATP adenylyltransferase: CYFUS_007269.
- Adenosine <=> Adenine. Adenosine + Orthophosphate <=> Adenine + alpha-D-Ribose 1-phosphate (R01561, EC 2.4.2.1). Catalysed by purine-nucleoside phosphorylase: CYFUS_008212; purine-nucleoside/S-methyl-5'-thioadenosine phosphorylase / adenosine deaminase: CYFUS_006455.
- AMP <=> Adenine. AMP + Diphosphate <=> Adenine + 5-Phospho-alpha-D-ribose 1-diphosphate (R00190, EC 2.4.2.7). Catalysed by adenine phosphoribosyltransferase: CYFUS_007137.
- P1,P4-Bis(5'-adenosyl)tetraphosphate <=> ADP. ADP + ATP <=> Orthophosphate + P1,P4-Bis(5'-adenosyl)tetraphosphate (R00126, EC 2.7.7.53). Catalysed by sulfate adenylyltransferase (ADP) / ATP adenylyltransferase: CYFUS_007269.
- ATP <=> AMP. ATP + H2O <=> AMP + Diphosphate (R00087, EC 3.6.1.9). Catalysed by nucleoside triphosphate diphosphatase: CYFUS_003513.
- ATP <=> 3',5'-Cyclic AMP. ATP <=> 3',5'-Cyclic AMP + Diphosphate (R00089, EC 4.6.1.1). Catalysed by adenylate cyclase: CYFUS_001166, CYFUS_002480, CYFUS_002733, CYFUS_003251, CYFUS_003258, CYFUS_003767, CYFUS_005376, CYFUS_005730, CYFUS_005981, CYFUS_009123, CYFUS_009716.
- 3',5'-Cyclic AMP <=> AMP. 3',5'-Cyclic AMP + H2O <=> AMP (R00191, EC 3.1.4.53). Catalysed by 3',5'-cyclic-AMP phosphodiesterase: CYFUS_003453, CYFUS_005025.
- dATP <=> dADP. dATP + Pyruvate <=> dADP + Phosphoenolpyruvate (R01138, EC 2.7.1.40). Catalysed by pyruvate kinase: CYFUS_004536, CYFUS_008610.
- dADP <=> dAMP. ATP + dAMP <=> ADP + dADP (R01547, EC 2.7.4.3). Catalysed by adenylate kinase: CYFUS_004207.
- dAMP <=> Deoxyadenosine. dAMP + H2O <=> Deoxyadenosine + Orthophosphate (R02088, EC 3.1.3.5). Catalysed by 5'-nucleotidase: CYFUS_007112, CYFUS_008843, CYFUS_009233; 5'/3'-nucleotidase: CYFUS_004396; 5'-nucleotidase / UDP-sugar diphosphatase: CYFUS_003773, CYFUS_005349, CYFUS_005671, CYFUS_007142, CYFUS_009672.
- Deoxyadenosine <=> Deoxyinosine. Deoxyadenosine + H2O <=> Deoxyinosine + Ammonia (R02556, EC 3.5.4.4). Catalysed by adenosine deaminase: CYFUS_002215, CYFUS_006385.
- Deoxyadenosine <=> Adenine. Deoxyadenosine + Orthophosphate <=> Adenine + 2-Deoxy-D-ribose 1-phosphate (R02557, EC 2.4.2.1). Catalysed by purine-nucleoside phosphorylase: CYFUS_008212.
- dAMP <=> Deoxyadenosine. ATP + Deoxyadenosine <=> ADP + dAMP (R02089, EC 2.7.1.76). Catalysed by deoxyadenosine/deoxycytidine kinase: CYFUS_002921, CYFUS_004218.
- Dimethyl sulfone <=> Methanesulfonic acid. Dimethyl sulfone + 2 Reduced FMN + 2 Oxygen <=> Methanesulfonic acid + Formaldehyde + 2 FMN + 2 H2O (R10203, EC 1.14.14.35). Catalysed by dimethylsulfone monooxygenase: CYFUS_005317.
- L-Methionine <=> L-Methionine S-oxide. L-Methionine + Thioredoxin disulfide + H2O <=> L-Methionine S-oxide + Thioredoxin (R02025, EC 1.8.4.14). Catalysed by L-methionine (R)-S-oxide reductase: CYFUS_003942.
- Cob(I)yrinate a,c diamide <=> Adenosyl cobyrinate a,c diamide. Cob(I)yrinate a,c diamide + ATP <=> Adenosyl cobyrinate a,c diamide + Triphosphate (R05220, EC 2.5.1.17). Catalysed by cob(I)alamin adenosyltransferase: CYFUS_008289; cob(I)alamin adenosyltransferase: CYFUS_006229.
- 1-(5'-Phosphoribosyl)-5-amino-4-imidazolecarboxamide <=> 5-Amino-4-imidazolecarboxyamide. 1-(5'-Phosphoribosyl)-5-amino-4-imidazolecarboxamide + Diphosphate <=> 5-Amino-4-imidazolecarboxyamide + 5-Phospho-alpha-D-ribose 1-diphosphate (R04378, EC 2.4.2.7). Catalysed by adenine phosphoribosyltransferase: CYFUS_007137.
- Hypoxanthine <=> Deoxyinosine. Deoxyinosine + Orthophosphate <=> Hypoxanthine + 2-Deoxy-D-ribose 1-phosphate (R02748, EC 2.4.2.1). Catalysed by purine-nucleoside phosphorylase: CYFUS_008212.
- IMP <=> Hypoxanthine. IMP + Diphosphate <=> Hypoxanthine + 5-Phospho-alpha-D-ribose 1-diphosphate (R01132, EC 2.4.2.8). Catalysed by hypoxanthine phosphoribosyltransferase: CYFUS_006888.
- all-trans-Neurosporene <=> Chloroxanthin. all-trans-Neurosporene + H2O <=> Chloroxanthin (R07532, EC 4.2.1.131). Catalysed by carotenoid 1,2-hydratase: CYFUS_001184.
- Spheroidene <=> Hydroxyspheroidene. Spheroidene + H2O <=> Hydroxyspheroidene (R07536, EC 4.2.1.131). Catalysed by carotenoid 1,2-hydratase: CYFUS_001184.
- Spheroidenone <=> Hydroxyspheroidenone. Spheroidenone + H2O <=> Hydroxyspheroidenone (R07539, EC 4.2.1.131). Catalysed by carotenoid 1,2-hydratase: CYFUS_001184.
- Dimethylallyl diphosphate <=> tRNA containing 6-isopentenyladenosine. Dimethylallyl diphosphate + tRNA adenine <=> Diphosphate + tRNA containing 6-isopentenyladenosine (R01122, EC 2.5.1.75). Catalysed by tRNA dimethylallyltransferase: CYFUS_005154.
- 3-Methyl-2-oxobutanoic acid <=> L-Valine. L-Valine + Pyruvate <=> 3-Methyl-2-oxobutanoic acid + L-Alanine (R01215, EC 2.6.1.66). Catalysed by alanine-synthesizing transaminase: CYFUS_001103.
- 3-Methyl-2-oxobutanoic acid <=> [Dihydrolipoyllysine-residue (2-methylpropanoyl)transferase] S-(2-methylpropanoyl)dihydrolipoyllysine. 3-Methyl-2-oxobutanoic acid + Enzyme N6-(lipoyl)lysine <=> [Dihydrolipoyllysine-residue (2-methylpropanoyl)transferase] S-(2-methylpropanoyl)dihydrolipoyllysine + CO2 (R01701, EC 1.2.4.4). Catalysed by 2-oxoisovalerate dehydrogenase E1 component subunit alpha: CYFUS_005919; 2-oxoisovalerate dehydrogenase E1 component subunit beta: CYFUS_005920.
- 2-Oxobutanoate <=> 2-(alpha-Hydroxypropyl)thiamine diphosphate. 2-Oxobutanoate + Thiamin diphosphate <=> 2-(alpha-Hydroxypropyl)thiamine diphosphate + CO2 (R10996, EC 1.2.4.4). Catalysed by 2-oxoisovalerate dehydrogenase E1 component subunit alpha: CYFUS_005919; 2-oxoisovalerate dehydrogenase E1 component subunit beta: CYFUS_005920.
- 2-(alpha-Hydroxypropyl)thiamine diphosphate <=> Enzyme N6-(S-propyldihydrolipoyl)lysine. 2-(alpha-Hydroxypropyl)thiamine diphosphate + Enzyme N6-(lipoyl)lysine <=> Enzyme N6-(S-propyldihydrolipoyl)lysine + Thiamin diphosphate (R10997, EC 1.2.4.4). Catalysed by 2-oxoisovalerate dehydrogenase E1 component subunit alpha: CYFUS_005919; 2-oxoisovalerate dehydrogenase E1 component subunit beta: CYFUS_005920.
- (S)-3-Methyl-2-oxopentanoic acid <=> [Dihydrolipoyllysine-residue (2-methylpropanoyl)transferase] S-(2-methylbutanoyl)dihydrolipoyllysine. (S)-3-Methyl-2-oxopentanoic acid + Enzyme N6-(lipoyl)lysine <=> [Dihydrolipoyllysine-residue (2-methylpropanoyl)transferase] S-(2-methylbutanoyl)dihydrolipoyllysine + CO2 (R04225, EC 1.2.4.4). Catalysed by 2-oxoisovalerate dehydrogenase E1 component subunit alpha: CYFUS_005919; 2-oxoisovalerate dehydrogenase E1 component subunit beta: CYFUS_005920.
- alpha-D-Glucose <=> D-Fructose (R00878, EC 5.3.1.5). Catalysed by xylose isomerase: CYFUS_004105.
- D-Fructose <=> D-Fructose 6-phosphate. ATP + D-Fructose <=> ADP + D-Fructose 6-phosphate (R00760, EC 2.7.1.4). Catalysed by fructokinase: CYFUS_003634, CYFUS_006278, CYFUS_008553.
- D-Fructose 1-phosphate <=> Glycerone phosphate. D-Fructose 1-phosphate <=> Glycerone phosphate + D-Glyceraldehyde (R02568, EC 4.1.2.13). Catalysed by fructose-bisphosphate aldolase, class I: CYFUS_005143, CYFUS_007181.
- D-Fructose 1-phosphate <=> D-Fructose 1,6-bisphosphate. ATP + D-Fructose 1-phosphate <=> ADP + D-Fructose 1,6-bisphosphate (R13203, EC 2.7.1.56). Catalysed by 1-phosphofructokinase: CYFUS_000587.
- D-Mannose <=> D-Mannose 6-phosphate. Protein N(pi)-phospho-L-histidine + D-Mannose <=> Protein histidine + D-Mannose 6-phosphate (R02630, EC 2.7.1.191). Catalysed by mannose PTS system EIIA component: CYFUS_009115; mannose PTS system EIID component: CYFUS_009112.
- D-Fructose <=> D-Fructose 1-phosphate. Protein N(pi)-phospho-L-histidine + D-Fructose <=> Protein histidine + D-Fructose 1-phosphate (R03232, EC 2.7.1.202). Catalysed by fructose PTS system EIIBC or EIIC component: CYFUS_000586.
- beta-D-Glucose <=> beta-D-Glucose 6-phosphate. ATP + beta-D-Glucose <=> ADP + beta-D-Glucose 6-phosphate (R01600, EC 2.7.1.2). Catalysed by glucokinase: CYFUS_008995.
- beta-D-Glucose <=> beta-D-Glucose 6-phosphate. Polyphosphate + beta-D-Glucose <=> Polyphosphate + beta-D-Glucose 6-phosphate (R02187, EC 2.7.1.63). Catalysed by polyphosphate glucokinase: CYFUS_001867.
- alpha-D-Glucose <=> Dextrin. Dextrin + H2O <=> D-Glucose + Dextrin (R01791, EC 3.2.1.10, 3.2.1.3). Catalysed by glucoamylase: CYFUS_004342; oligo-1,6-glucosidase: CYFUS_008360.
- CTP <=> CMP. CTP + H2O <=> CMP + Diphosphate (R00515, EC 3.6.1.9, 3.6.1.-). Catalysed by nucleoside triphosphate diphosphatase: CYFUS_003513; nucleoside triphosphate pyrophosphatase: CYFUS_002981.
- CMP <=> Cytidine. CMP + H2O <=> Cytidine + Orthophosphate (R00511, EC 3.1.3.5). Catalysed by 5'-nucleotidase: CYFUS_007112, CYFUS_008843, CYFUS_009233; 5'/3'-nucleotidase: CYFUS_004396; 5'-nucleotidase / UDP-sugar diphosphatase: CYFUS_003773, CYFUS_005349, CYFUS_005671, CYFUS_007142, CYFUS_009672.
- Cytidine <=> Uridine. Cytidine + H2O <=> Uridine + Ammonia (R01878, EC 3.5.4.5). Catalysed by cytidine deaminase: CYFUS_007959.
- Uracil <=> Pseudouridine 5'-phosphate. Uracil + D-Ribose 5-phosphate <=> Pseudouridine 5'-phosphate + H2O (R01055, EC 4.2.1.70). Catalysed by pseudouridylate synthase: CYFUS_004225.
- Cytidine <=> Cytosine. Cytidine + Orthophosphate <=> Cytosine + alpha-D-Ribose 1-phosphate (R02296, EC 2.4.2.2). Catalysed by pyrimidine-nucleoside phosphorylase: CYFUS_007961.
- CMP <=> Cytidine. ATP + Cytidine <=> ADP + CMP (R00513, EC 2.7.1.48). Catalysed by uridine kinase: CYFUS_003830.
- CMP <=> Cytidine. UTP + Cytidine <=> UDP + CMP (R00516). Catalysed by uridine kinase: CYFUS_003830.
- CMP <=> Cytidine. GTP + Cytidine <=> GDP + CMP (R00517, EC 2.7.1.48). Catalysed by uridine kinase: CYFUS_003830.
- CMP <=> Cytidine. dATP + Cytidine <=> dADP + CMP (R01548). Catalysed by uridine kinase: CYFUS_003830.
- CMP <=> Cytidine. dGTP + Cytidine <=> dGDP + CMP (R02091). Catalysed by uridine kinase: CYFUS_003830.
- CMP <=> Cytidine. dCTP + Cytidine <=> dCDP + CMP (R02371). Catalysed by uridine kinase: CYFUS_003830.
- CMP <=> Cytidine. dUTP + Cytidine <=> dUDP + CMP (R02372). Catalysed by uridine kinase: CYFUS_003830.
- CDP <=> CMP. ATP + CMP <=> ADP + CDP (R00512, EC 2.7.4.25). Catalysed by CMP/dCMP kinase: CYFUS_003941.
- dUDP <=> dUMP. ATP + dUMP <=> ADP + dUDP (R02098, EC 2.7.4.9). Catalysed by dTMP kinase: CYFUS_002369, CYFUS_002879, CYFUS_004280.
- dUMP <=> dCMP. dCMP + H2O <=> dUMP + Ammonia (R01663, EC 3.5.4.12). Catalysed by dCMP deaminase: CYFUS_003934.
- L-Lysine <=> (3S)-3,6-Diaminohexanoate (R00461, EC 5.4.3.2). Catalysed by lysine 2,3-aminomutase: CYFUS_006135, CYFUS_006136.
- Cadaverine <=> 5-Aminopentanal. Cadaverine + H2O + Oxygen <=> 5-Aminopentanal + Ammonia + Hydrogen peroxide (R06740, EC 1.4.3.21). Catalysed by primary-amine oxidase: CYFUS_001282.
- L-Serine <=> D-Serine (R00589, EC 5.1.1.10). Catalysed by amino-acid racemase: CYFUS_009033.
- L-Serine <=> Dehydroalanine. L-Serine <=> Dehydroalanine + H2O (R00590, EC 4.3.1.17). Catalysed by L-serine dehydratase: CYFUS_003112.
- L-Serine <=> L-Cysteine. L-Serine + Hydrogen sulfide <=> L-Cysteine + H2O (R00891, EC 4.2.1.22). Catalysed by cystathionine beta-synthase: CYFUS_002940, CYFUS_007757.
- L-Serine <=> 5,10-Methylenetetrahydromethanopterin. L-Serine + 5,6,7,8-Tetrahydromethanopterin <=> 5,10-Methylenetetrahydromethanopterin + Glycine + H2O (R09099, EC 2.1.2.1). Catalysed by glycine hydroxymethyltransferase: CYFUS_003474.
- Chitin <=> N-Acetyl-D-glucosamine. Chitin + H2O <=> N-Acetyl-D-glucosamine + Chitin (R01206, EC 3.2.1.14). Catalysed by chitinase: CYFUS_001056, CYFUS_001058, CYFUS_001059, CYFUS_002887, CYFUS_003586, CYFUS_003691, CYFUS_003970, CYFUS_006490, CYFUS_008543, CYFUS_009050, CYFUS_009054.
- N-Acetyl-D-glucosamine <=> N-Acetyl-alpha-D-glucosamine 1-phosphate. N-Acetyl-D-glucosamine + ATP <=> N-Acetyl-alpha-D-glucosamine 1-phosphate + ADP (R08968, EC 2.7.1.162, 2.7.1.-). Catalysed by N-acetylmuramate 1-kinase: CYFUS_007756.
- Chitosan <=> D-Glucosaminide. Chitosan + H2O <=> D-Glucosaminide + Chitosan (R02833, EC 3.2.1.132). Catalysed by chitosanase: CYFUS_009189.
- Chitin <=> Chitobiose. Chitin + H2O <=> Chitobiose + Chitin (R02334, EC 3.2.1.14). Catalysed by chitinase: CYFUS_001056, CYFUS_001058, CYFUS_001059, CYFUS_002887, CYFUS_003586, CYFUS_003691, CYFUS_003970, CYFUS_006490, CYFUS_008543, CYFUS_009050, CYFUS_009054.
- Chitobiose <=> N-Acetyl-D-glucosamine. Chitobiose + H2O <=> 2 N-Acetyl-D-glucosamine (R00022, EC 3.2.1.52). Catalysed by beta-N-acetylhexosaminidase: CYFUS_000351, CYFUS_001416, CYFUS_004519, CYFUS_009197; hexosaminidase: CYFUS_001055.
- Uroporphyrinogen I <=> Coproporphyrinogen I. Uroporphyrinogen I <=> Coproporphyrinogen I + 4 CO2 (R04972, EC 4.1.1.37). Catalysed by uroporphyrinogen decarboxylase: CYFUS_007162.
- Heme <=> Heme O. Heme + H2O + trans,trans-Farnesyl diphosphate <=> Heme O + Diphosphate (R07411, EC 2.5.1.141). Catalysed by heme o synthase: CYFUS_007097.
- Heme O <=> Heme A. Heme O + H2O + 2 Acceptor <=> Heme A + 2 Reduced acceptor (R07412, EC 1.17.99.9). Catalysed by heme a synthase: CYFUS_000860.
- Heme <=> Biliverdin. Heme + 6 Reduced ferredoxin + 3 Oxygen + 6 H+ <=> Biliverdin + Fe2+ + CO + 6 Oxidized ferredoxin + 3 H2O (R11579, EC 1.14.15.20). Catalysed by heme oxygenase (biliverdin-producing, ferredoxin): CYFUS_002359.
- Hydroxyproline <=> L-1-Pyrroline-3-hydroxy-5-carboxylate. Hydroxyproline + NAD+ <=> L-1-Pyrroline-3-hydroxy-5-carboxylate + NADH + H+ (R03291, EC 1.5.1.2). Catalysed by pyrroline-5-carboxylate reductase: CYFUS_006266.
- Hydroxyproline <=> L-1-Pyrroline-3-hydroxy-5-carboxylate. Hydroxyproline + NADP+ <=> L-1-Pyrroline-3-hydroxy-5-carboxylate + NADPH + H+ (R03293, EC 1.5.1.2). Catalysed by pyrroline-5-carboxylate reductase: CYFUS_006266.
- alpha-D-Ribose 1-phosphate <=> D-Ribose 5-phosphate (R01057, EC 5.4.2.2). Catalysed by phosphoglucomutase: CYFUS_009774; phosphomannomutase / phosphoglucomutase: CYFUS_008996.
- UMP <=> UTP. UTP + H2O <=> UMP + Diphosphate (R00662, EC 3.6.1.9, 3.6.1.-). Catalysed by nucleoside triphosphate diphosphatase: CYFUS_003513; nucleoside triphosphate pyrophosphatase: CYFUS_002981.
- UMP <=> Uridine. UMP + H2O <=> Uridine + Orthophosphate (R00963, EC 3.1.3.5). Catalysed by 5'-nucleotidase: CYFUS_007112, CYFUS_008843, CYFUS_009233; 5'/3'-nucleotidase: CYFUS_004396; 5'-nucleotidase / UDP-sugar diphosphatase: CYFUS_003773, CYFUS_005349, CYFUS_005671, CYFUS_007142, CYFUS_009672.
- UMP <=> Uracil. UMP + Diphosphate <=> Uracil + 5-Phospho-alpha-D-ribose 1-diphosphate (R00966, EC 2.4.2.9). Catalysed by uracil phosphoribosyltransferase: CYFUS_000745, CYFUS_006889.
- UMP <=> Uridine. UTP + Uridine <=> UDP + UMP (R00967). Catalysed by uridine kinase: CYFUS_003830.
- UMP <=> Uridine. GTP + Uridine <=> GDP + UMP (R00968, EC 2.7.1.48). Catalysed by uridine kinase: CYFUS_003830.
- UMP <=> Uridine. ITP + Uridine <=> IDP + UMP (R00970). Catalysed by uridine kinase: CYFUS_003830.
- UMP <=> Uridine. dGTP + Uridine <=> dGDP + UMP (R01880). Catalysed by uridine kinase: CYFUS_003830.
- UMP <=> Uridine. dTTP + Uridine <=> dTDP + UMP (R02097). Catalysed by uridine kinase: CYFUS_003830.
- UMP <=> Uridine. dCTP + Uridine <=> dCDP + UMP (R02327). Catalysed by uridine kinase: CYFUS_003830.
- UMP <=> Uridine. dUTP + Uridine <=> dUDP + UMP (R02332). Catalysed by uridine kinase: CYFUS_003830.
- Thiamin diphosphate <=> Thiamin monophosphate. Thiamin diphosphate + H2O <=> Thiamin monophosphate + Orthophosphate (R00615, EC 3.6.1.-). Catalysed by ribosome biogenesis GTPase / thiamine phosphate phosphatase: CYFUS_001489, CYFUS_007194.
- Thiamin diphosphate <=> Thiamin triphosphate. Thiamin diphosphate + ADP <=> Thiamin triphosphate + AMP (R11319, EC 2.7.4.3). Catalysed by adenylate kinase: CYFUS_004207.
- 1-Phosphatidyl-D-myo-inositol <=> Inositol 1-phosphate. 1-Phosphatidyl-D-myo-inositol + H2O <=> Inositol 1-phosphate + 1,2-Diacyl-sn-glycerol (R03332, EC 3.1.4.3, 4.6.1.13). Catalysed by phospholipase C: CYFUS_002351; 1-phosphatidylinositol phosphodiesterase: CYFUS_003102.
- Inositol 1-phosphate <=> myo-Inositol. Inositol 1-phosphate + H2O <=> myo-Inositol + Orthophosphate (R01185, EC 3.1.3.25). Catalysed by myo-inositol-1(or 4)-monophosphatase: CYFUS_002426, CYFUS_002581.
- Menaquinone <=> Menaquinol. Menaquinone + H+ + NADH <=> Menaquinol + NAD+ (R02964, EC 1.6.5.2). Catalysed by NAD(P)H dehydrogenase (quinone): CYFUS_008586; NAD(P)H dehydrogenase (quinone): CYFUS_008694, CYFUS_009741.
- 2-Polyprenyl-6-methoxy-1,4-benzoquinone <=> 2-Polyprenyl-3-methyl-6-methoxy-1,4-benzoquinone. 2-Polyprenyl-6-methoxy-1,4-benzoquinone + S-Adenosyl-L-methionine <=> 2-Polyprenyl-3-methyl-6-methoxy-1,4-benzoquinone + S-Adenosyl-L-homocysteine (R08774). Catalysed by demethylmenaquinone methyltransferase / 2-methoxy-6-polyprenyl-1,4-benzoquinol methylase: CYFUS_004545.
- Links Ubiquinol and Ubiquinone. 2 Ubiquinol + Oxygen + 4 H+ <=> 2 Ubiquinone + 2 H2O + 4 H+ (R11325, EC 7.1.1.7). Catalysed by cytochrome bd ubiquinol oxidase subunit I: CYFUS_002339; cytochrome bd ubiquinol oxidase subunit II: CYFUS_002340.
- meso-2,6-Diaminoheptanedioate <=> UDP-N-acetylmuramoyl-L-alanyl-gamma-D-glutamyl-meso-2,6-diaminopimelate. ATP + UDP-N-acetylmuramoyl-L-alanyl-D-glutamate + meso-2,6-Diaminoheptanedioate <=> ADP + Orthophosphate + UDP-N-acetylmuramoyl-L-alanyl-gamma-D-glutamyl-meso-2,6-diaminopimelate (R02788, EC 6.3.2.13). Catalysed by UDP-N-acetylmuramoyl-L-alanyl-D-glutamate--2,6-diaminopimelate ligase: CYFUS_007835.
- UDP-N-acetylmuramoyl-L-alanyl-gamma-D-glutamyl-meso-2,6-diaminopimelate <=> UDP-N-acetylmuramoyl-L-alanyl-D-glutamyl-6-carboxy-L-lysyl-D-alanyl-D-alanine. ATP + UDP-N-acetylmuramoyl-L-alanyl-gamma-D-glutamyl-meso-2,6-diaminopimelate + D-Alanyl-D-alanine <=> ADP + Orthophosphate + UDP-N-acetylmuramoyl-L-alanyl-D-glutamyl-6-carboxy-L-lysyl-D-alanyl-D-alanine (R04617, EC 6.3.2.10). Catalysed by UDP-N-acetylmuramoyl-tripeptide--D-alanyl-D-alanine ligase: CYFUS_007834.
- UDP-N-acetylmuramoyl-L-alanyl-D-glutamyl-6-carboxy-L-lysyl-D-alanyl-D-alanine <=> Undecaprenyl-diphospho-N-acetylmuramoyl-L-alanyl-D-glutamyl-meso-2,6-diaminopimeloyl-D-alanyl-D-alanine. UDP-N-acetylmuramoyl-L-alanyl-D-glutamyl-6-carboxy-L-lysyl-D-alanyl-D-alanine + di-trans,poly-cis-Undecaprenyl phosphate <=> UMP + Undecaprenyl-diphospho-N-acetylmuramoyl-L-alanyl-D-glutamyl-meso-2,6-diaminopimeloyl-D-alanyl-D-alanine (R05630, EC 2.7.8.13). Catalysed by phospho-N-acetylmuramoyl-pentapeptide-transferase: CYFUS_007833.
- Undecaprenyl-diphospho-N-acetylmuramoyl-L-alanyl-D-glutamyl-meso-2,6-diaminopimeloyl-D-alanyl-D-alanine <=> Undecaprenyl-diphospho-N-acetylmuramoyl-(N-acetylglucosamine)-L-alanyl-D-glutamyl-meso-2,6-diaminopimeloyl-D-alanyl-D-alanine. Undecaprenyl-diphospho-N-acetylmuramoyl-L-alanyl-D-glutamyl-meso-2,6-diaminopimeloyl-D-alanyl-D-alanine + UDP-N-acetyl-alpha-D-glucosamine <=> Undecaprenyl-diphospho-N-acetylmuramoyl-(N-acetylglucosamine)-L-alanyl-D-glutamyl-meso-2,6-diaminopimeloyl-D-alanyl-D-alanine + UDP (R05032, EC 2.4.1.227). Catalysed by UDP-N-acetylglucosamine--N-acetylmuramyl-(pentapeptide) pyrophosphoryl-undecaprenol N-acetylglucosamine transferase: CYFUS_007830.
- UDP-glucose <=> D-Glucose 1-phosphate. UDP-glucose + H2O <=> UMP + D-Glucose 1-phosphate (R00287, EC 3.6.1.9). Catalysed by nucleoside triphosphate diphosphatase: CYFUS_003513.
- Sucrose <=> D-Glucose + D-Fructose. Sucrose + H2O <=> D-Fructose + D-Glucose (R00801, EC 3.2.1.10, 3.2.1.20). Catalysed by oligo-1,6-glucosidase: CYFUS_008360; alpha-glucosidase: CYFUS_002200, CYFUS_002241, CYFUS_006206.
- alpha,alpha-Trehalose <=> D-Glucose. alpha,alpha-Trehalose + H2O <=> 2 D-Glucose (R00010, EC 3.2.1.28). Catalysed by alpha,alpha-trehalase: CYFUS_005200, CYFUS_009395.
- UDP-glucose <=> alpha,alpha'-Trehalose 6-phosphate. UDP-glucose + alpha-D-Glucose 6-phosphate <=> UDP + alpha,alpha'-Trehalose 6-phosphate (R02737, EC 2.4.1.15). Catalysed by trehalose 6-phosphate synthase/phosphatase: CYFUS_001753.
- alpha,alpha'-Trehalose 6-phosphate <=> alpha,alpha-Trehalose. alpha,alpha'-Trehalose 6-phosphate + H2O <=> alpha,alpha-Trehalose + Orthophosphate (R02778, EC 3.1.3.12). Catalysed by trehalose 6-phosphate synthase/phosphatase: CYFUS_001753.
- Cellulose <=> Cellobiose. Cellulose + H2O <=> Cellulose + Cellobiose (R02886, EC 3.2.1.91). Catalysed by cellulose 1,4-beta-cellobiosidase: CYFUS_009081.
- Cellobiose <=> D-Glucose. Cellobiose + H2O <=> 2 D-Glucose (R00306, EC 3.2.1.21). Catalysed by beta-glucosidase: CYFUS_000250, CYFUS_002006, CYFUS_002363, CYFUS_002384, CYFUS_002761, CYFUS_004656; beta-glucosidase: CYFUS_005042, CYFUS_007543, CYFUS_008615, CYFUS_009534.
- Cellulose <=> Cellodextrin. Cellulose + H2O <=> Cellulose + Cellodextrin (R11307, EC 3.2.1.4). Catalysed by endoglucanase: CYFUS_000205, CYFUS_001603, CYFUS_004726, CYFUS_005260, CYFUS_007541, CYFUS_008414, CYFUS_008634, CYFUS_008670, CYFUS_009190.
- Cellodextrin <=> Cellobiose. Cellodextrin + (n-2) H2O <=> (n-2) D-Glucose + Cellobiose (R02887, EC 3.2.1.21). Catalysed by beta-glucosidase: CYFUS_000250, CYFUS_002006, CYFUS_002363, CYFUS_002384, CYFUS_002761, CYFUS_004656; beta-glucosidase: CYFUS_005042, CYFUS_007543, CYFUS_008615, CYFUS_009534.
- Cellodextrin <=> Cellobiose (R11308, EC 3.2.1.4, 3.2.1.91). Catalysed by endoglucanase: CYFUS_000205, CYFUS_001603, CYFUS_004726, CYFUS_005260, CYFUS_007541, CYFUS_008414, CYFUS_008634, CYFUS_008670, CYFUS_009190; cellulose 1,4-beta-cellobiosidase: CYFUS_009081.
- beta-D-Glucoside <=> D-Glucose. beta-D-Glucoside + H2O <=> D-Glucose + ROH (R03527, EC 3.2.1.21). Catalysed by beta-glucosidase: CYFUS_000250, CYFUS_002006, CYFUS_002363, CYFUS_002384, CYFUS_002761, CYFUS_004656; beta-glucosidase: CYFUS_005042, CYFUS_007543, CYFUS_008615, CYFUS_009534.
- D-Glucuronolactone <=> D-Glucarate. D-Glucuronolactone + NAD+ + 2 H2O <=> D-Glucarate + NADH + H+ (R02957, EC 1.2.1.3). Catalysed by aldehyde dehydrogenase (NAD+): CYFUS_000874, CYFUS_003329.
- D-Glucarate <=> 5-Dehydro-4-deoxy-D-glucarate. D-Glucarate <=> 5-Dehydro-4-deoxy-D-glucarate + H2O (R02752, EC 4.2.1.40). Catalysed by glucarate dehydratase: CYFUS_004455.
- 5-Dehydro-4-deoxy-D-glucarate <=> 2,5-Dioxopentanoate. 5-Dehydro-4-deoxy-D-glucarate <=> 2,5-Dioxopentanoate + H2O + CO2 (R02279, EC 4.2.1.41). Catalysed by 5-dehydro-4-deoxyglucarate dehydratase: CYFUS_004452.
- D-Glucarate <=> 2-Dehydro-3-deoxy-D-glucarate. D-Glucarate <=> 2-Dehydro-3-deoxy-D-glucarate + H2O (R08056, EC 4.2.1.40). Catalysed by glucarate dehydratase: CYFUS_004455.
- L-Arabinose <=> L-Ribulose (R01761, EC 5.3.1.4). Catalysed by L-arabinose isomerase: CYFUS_004876.
- O-Succinyl-L-homoserine <=> 2-Oxobutanoate. O-Succinyl-L-homoserine + H2O <=> 2-Oxobutanoate + Succinate + Ammonia (R00999, EC 2.5.1.48). Catalysed by cystathionine gamma-synthase: CYFUS_004585, CYFUS_007363.
- O-Succinyl-L-homoserine <=> L-Homocysteine. O-Succinyl-L-homoserine + Hydrogen sulfide <=> L-Homocysteine + Succinate (R01288, EC 2.5.1.48). Catalysed by cystathionine gamma-synthase: CYFUS_004585, CYFUS_007363.
- Indole-3-acetaldehyde <=> Indole-3-acetate. Indole-3-acetaldehyde + NAD+ + H2O <=> Indole-3-acetate + NADH + H+ (R02678, EC 1.2.1.3). Catalysed by aldehyde dehydrogenase (NAD+): CYFUS_000874, CYFUS_003329.
- (Indol-3-yl)acetamide <=> Indole-3-acetate. (Indol-3-yl)acetamide + H2O <=> Indole-3-acetate + Ammonia (R03096, EC 3.5.1.4). Catalysed by amidase: CYFUS_003197, CYFUS_003650, CYFUS_003846.
